The Consensus Genome-Scale Metabolic Model of Yeast (hongzhonglu/digital_cell_course): tRNA metabolism
Organism: Saccharomyces cerevisiae S288C
25 reactions and 26 genes.

reaction | equation | compartment | EC | gene rule | PMID
r_0157: alanyl-tRNA synthetase | ATP + L-alanine + tRNA(Ala) => Ala-tRNA(Ala) + AMP + diphosphate | cytoplasm | 6.1.1.7 | ALA1 [YOR335C] | 7761427
r_0209: arginyl-tRNA synthetase | ATP + L-arginine + tRNA(Arg) => AMP + Arg-tRNA(Arg) + diphosphate | cytoplasm | 6.1.1.19 | YDR341C | -
r_0212: Asparaginyl-tRNA synthetase | ATP + L-asparagine + tRNA(Asn) => AMP + Asn-tRNA(Asn) + diphosphate | cytoplasm | 6.1.1.22 | DED81 [YHR019C] | 9605503
r_0220: Aspartyl-tRNA synthetase | ATP + L-aspartate + tRNA(Asp) => AMP + Asp-tRNA(Asp) + diphosphate | cytoplasm | 6.1.1.12 | DPS1 [YLL018C] | 3902099
r_0313: cysteinyl-tRNA synthetase | ATP + L-cysteine + tRNA(Cys) => AMP + Cys-tRNA(Cys) + diphosphate | cytoplasm | 6.1.1.16 | CRS1 [YNL247W] | 9523015
r_0478: glutaminyl-tRNA synthetase | ATP + L-glutamine + tRNA(Gln) => AMP + diphosphate + Gln-tRNA(Gln) | cytoplasm | 6.1.1.18 | GLN4 [YOR168W] | 2991203
r_0479: glutamyl-tRNA synthetase | ATP + L-glutamate + tRNA(Glu) => AMP + diphosphate + Glu-tRNA(Glu) | cytoplasm | 6.1.1.17 | GUS1 [YGL245W] | -
r_0512: glycyl-tRNA synthetase | ATP + L-glycine + tRNA(Gly) => AMP + diphosphate + Gly-tRNA(Gly) | cytoplasm | 6.1.1.14 | GRS1 [YBR121C] or GRS2 [YPR081C] | 10874035
r_0539: histidyl-tRNA synthetase | ATP + L-histidine + tRNA(His) => AMP + diphosphate + His-tRNA(His) | cytoplasm | 6.1.1.21 | HTS1 [YPR033C] | 1459448
r_0540: histidyl-tRNA synthetase | ATP + L-histidine + tRNA(His) => AMP + diphosphate + His-tRNA(His) | mitochondrion | 6.1.1.21 | HTS1 [YPR033C] | 1459448
r_0665: isoleucyl-tRNA synthetase | ATP + L-isoleucine + tRNA(Ile) => AMP + diphosphate + Ile-tRNA(Ile) | cytoplasm | 6.1.1.5 | ILS1 [YBL076C] | 7619074
r_0666: isoleucyl-tRNA synthetase | ATP + L-isoleucine + tRNA(Ile) => AMP + diphosphate + Ile-tRNA(Ile) | mitochondrion | 6.1.1.5 | ISM1 [YPL040C] | 7607232
r_0701: leucyl-tRNA synthetase | ATP + L-leucine + tRNA(Leu) => AMP + diphosphate + Leu-tRNA(Leu) | cytoplasm | 6.1.1.4 | CDC60 [YPL160W] | 9742237
r_0711: lysyl-tRNA synthetase | ATP + L-lysine + tRNA(Lys) => AMP + diphosphate + Lys-tRNA(Lys) | cytoplasm | 6.1.1.6 | KRS1 [YDR037W] | 2903861
r_0729: methionyl-tRNA synthetase | ATP + L-methionine + tRNA(Met) => AMP + diphosphate + Met-tRNA(Met) | cytoplasm | 6.1.1.10 | MES1 [YGR264C] | 6304034
r_0852: phenylalanyl-tRNA synthetase | ATP + L-phenylalanine + tRNA(Phe) => AMP + diphosphate + Phe-tRNA(Phe) | cytoplasm | 6.1.1.20 | FRS2 [YFL022C] and FRS1 [YLR060W] | 3049607
r_0941: prolyl-tRNA synthetase | ATP + L-proline + tRNA(Pro) => AMP + diphosphate + Pro-tRNA(Pro) | cytoplasm | 6.1.1.15 | YHR020W | -
r_0995: seryl-tRNA synthetase | ATP + L-serine + tRNA(Ser) => AMP + diphosphate + Ser-tRNA(Ser) | cytoplasm | 6.1.1.11 | SES1 [YDR023W] or DIA4 [YHR011W] | 3031581
r_1042: threonyl-tRNA synthetase | ATP + L-threonine + tRNA(Thr) => AMP + diphosphate + Thr-tRNA(Thr) | cytoplasm | 6.1.1.3 | THS1 [YIL078W] | 2995918
r_1057: tryptophanyl-tRNA synthetase | ATP + L-tryptophan + tRNA(Trp) => AMP + diphosphate + Trp-tRNA(Trp) | cytoplasm | 6.1.1.2 | WRS1 [YOL097C] | 9046085
r_1058: tryptophanyl-tRNA synthetase | ATP + L-tryptophan + tRNA(Trp) => AMP + diphosphate + Trp-tRNA(Trp) | mitochondrion | 6.1.1.2 | MSW1 [YDR268W] | 2999114
r_1066: tyrosyl-tRNA synthetase | ATP + L-tyrosine + tRNA(Tyr) => AMP + diphosphate + Tyr-tRNA(Tyr) | cytoplasm | 6.1.1.1 | TYS1 [YGR185C] | 8509419
r_1089: valyl-tRNA synthetase | ATP + L-valine + tRNA(Val) => AMP + diphosphate + Val-tRNA(Val) | cytoplasm | 6.1.1.9 | VAS1 [YGR094W] | 3294828
r_1090: valyl-tRNA synthetase | ATP + L-valine + tRNA(Val) => AMP + diphosphate + Val-tRNA(Val) | mitochondrion | 6.1.1.9 | VAS1 [YGR094W] | 3294828
r_4187: L-proline:tRNA(Pro) ligase (AMP-forming) | ATP + L-proline + tRNA(Pro) => AMP + diphosphate + Pro-tRNA(Pro) | mitochondrion | 6.1.1.15 | AIM10 [YER087W] | -